Taurine and hypotaurine metabolism in Homo sapiens
Subsystem of matlab (sysbiolux/ISB705MetabolicNetworkModeling), a genome-scale metabolic model of Homo sapiens. It holds 8 reactions and 6 genes.

1. Cysteine Oxidase, EC 1.13.11.20
   Oxygen + L-Cysteine -> 2 Proton + 3-Sulfino-L-Alanine  (cytosol)
   Genes: CDO1
   Evidence: PMID 14514920

2. 3-Sulfino-L-Alanine Carboxy-Lyase, EC 4.1.1.15
   2 Proton + 3-Sulfino-L-Alanine -> Carbon Dioxide + Hypotaurine  (cytosol)
   Genes: CSAD or GAD1 or GAD2 or GAD1

3. Hypotaurine Oxidase
   Oxygen + 2 Hypotaurine -> 2 Taurine  (cytosol)
   Evidence: PMID 15189131
   Note: SAB mechanism follows uncertain information in PMID 15189131

4. Taurine Transport (Sodium Symport) (Cytosol to Peroxisome)
   Sodium [cytosol] + Taurine [cytosol] <-> Taurine [peroxisome] + Sodium [peroxisome]
   Genes: SLC6A6
   Evidence: PMID 8010975

5. Hypotaurine:NAD+ Oxidoreductase, EC 1.8.1.3
   Water + Nicotinamide Adenine Dinucleotide + Hypotaurine <-> Proton + Nicotinamide Adenine Dinucleotide - Reduced + Taurine  (cytosol)
   Evidence: PMID 13979247, 16680556, 7295801

6. Cysteinesulfinic Acid Oxidase, EC 4.1.1.15
   Oxygen + 2 Proton + 2 3-Sulfino-L-Alanine -> 2 L-Cysteic Acid  (cytosol)
   Note: as described in Bender (Nutritional biochmeistry of the vitamins, 2nd edition)  MM

7. 3-Sulfoalanine Carboxy-Lyase, EC 4.1.1.15
   Proton + L-Cysteic Acid -> Carbon Dioxide + Taurine  (cytosol)
   Genes: CSAD or GAD1 or GAD2 or GAD1

8. Cysteamine:Oxygen Oxidoreductase, EC 1.13.11.19
   Oxygen + Cysteamine -> Proton + Hypotaurine  (cytosol)
   Genes: ADO
   Evidence: PMID 17153586, 17581819, 3657558